Tyrosine metabolism in Cutibacterium acnes HL020PA1
Subsystem of AGORA2 Cutibacterium acnes HL020PA1, a genome-scale metabolic model of Cutibacterium acnes HL020PA1, version 2.01. It holds 10 reactions and 19 genes.

- 3,4-Dihydroxymandelaldehyde + proton + Nicotinamide adenine dinucleotide - reduced <=> 3,4-Dihydroxyphenylethyleneglycol + Nicotinamide adenine dinucleotide in the cytosol. 3, 4-Dihydroxyphenylethyleneglycol:NAD+ Oxidoreductase (EC 1.1.1.1), encoded by WP_002534817.1 or HMPREF9563_RS03495 or HMPREF9563_RS07365 or HMPREF9563_RS08600 or HMPREF9563_RS11050 or WP_002515577.1.
- 2-Hydroxyhepta-2-4-dienedioate <=> 2-Oxohept-3-ene-1,7-dioate in the cytosol. 2-hydroxyhepta-2,4-diene-1,7-dioate isomerase (EC 4.1.1.68), encoded by WP_002516499.1.
- L-Arogenate + Nicotinamide adenine dinucleotide <=> Carbon dioxide + Nicotinamide adenine dinucleotide - reduced + L-tyrosine in the cytosol. Arogenate dehydrogenase (NAD+) (EC 1.3.1.43), encoded by 765065.3.1518_22.peg.
- L-Arogenate + Nicotinamide adenine dinucleotide phosphate <=> Carbon dioxide + Nicotinamide adenine dinucleotide phosphate - reduced + L-tyrosine in the cytosol. Arogenate dehydrogenase (NADP+) (EC 1.3.1.78), encoded by HMPREF9563_RS04155.
- 2-Oxoglutarate + L-tyrosine <=> 3-(4-hydroxyphenyl)pyruvate + L-glutamate in the cytosol. Tyrosine Transaminase (EC 2.6.1.1, 2.6.1.5, 2.6.1.57, 2.6.1.9), encoded by 765065.3.1575_20.peg or 765065.3.1862_21.peg or 765065.3.1863_21.peg or 765065.3.538_17.peg.
- 2 3-(4-hydroxyphenyl)pyruvate + O2 => 2 4-hydroxyphenylacetate + 2 Carbon dioxide in the cytosol. 4-Hydroxyphenylpyruvate:oxygen oxidoreductase (decarboxylating), encoded by WP_002516994.1.
- Maleylpyruvate <=> 3-Fumarylpyruvate in the cytosol. 3-Maleylpyruvate cis-trans-isomerase, encoded by WP_002524421.1.
- Nicotinamide adenine dinucleotide phosphate + Prephenate => 3-(4-hydroxyphenyl)pyruvate + Carbon dioxide + Nicotinamide adenine dinucleotide phosphate - reduced in the cytosol. PrephenateNADP+ oxidoreductase(decarboxylating) (EC 1.3.1.13), encoded by WP_073842136.1.
- ATP + proton + Protein tyrosine <=> Protein Tyrosine Phosphate + ADP in the cytosol. ATP:[protein]-L-tyrosine O-phosphotransferase (receptor-type), encoded by WP_002515030.1 or WP_008598974.1.
- S-Adenosyl-L-methionine + Tyramine => N-methyltyraminium + S-Adenosyl-L-homocysteine + proton in the cytosol. Catechol O-Methyltransferase (EC 2.1.1.6), encoded by HMPREF9563_RS10510.

Genes: WP_002534817.1, HMPREF9563_RS03495, HMPREF9563_RS07365, HMPREF9563_RS08600, HMPREF9563_RS11050, WP_002515577.1, WP_002516994.1, WP_002516499.1, 765065.3.1518_22.peg, HMPREF9563_RS04155, WP_002524421.1, WP_073842136.1, WP_002515030.1, WP_008598974.1, HMPREF9563_RS10510, 765065.3.1575_20.peg, 765065.3.1862_21.peg, 765065.3.1863_21.peg, 765065.3.538_17.peg